One subsystem of Path2Models BMID000000142354, a genome-scale metabolic model of Bacillus thuringiensis Bt407: 26 reactions and 55 genes.
The model assigns no subsystems; reactions are grouped by the KEGG pathway of their KEGG reaction, so a group may be only a fragment of its pathway. Arrows are two-way because the pipeline did not curate directions.

1. Succinate:CoA ligase (ADP-forming), EC 6.2.1.4, 6.2.1.5
   ADP + phosphate + succinyl-CoA(5-) ⇌ CoA + succinate(2-) + ATP  (intracellular)
   Genes: BTB_c39610 or BTB_c39620

2. Succinate:(acceptor) oxidoreductase, EC 1.3.5.1, 1.3.99.1
   H(+) + succinate(2-) + FAD ⇌ H(+) + FADH2 + fumarate(2-)  (intracellular)
   Genes: BTB_c46640 or BTB_c46650 or BTB_c46660

3. (S)-malate hydro-lyase (fumarate-forming), EC 4.2.1.2
   H2O + fumarate(2-) ⇌ (S)-malate  (intracellular)
   Genes: BTB_c04830 or BTB_c17600

4. (S)-malate:NAD+ oxidoreductase, EC 1.1.1.299, 1.1.1.37, 1.1.1.38
   H(+) + NADH(2-) + oxaloacetate ⇌ NAD(+) + (S)-malate  (intracellular)
   Genes: BTB_c47440

5. succinyl-CoA:malate CoA-transferase, EC 2.8.3.-
   succinyl-CoA(5-) + (S)-malate ⇌ (S)-malyl-CoA + succinate(2-)  (intracellular)
   Genes: BTB_c39610 or BTB_c39620

6. (S)-3-Hydroxybutanoyl-CoA:NAD+ oxidoreductase, EC 1.1.1.157, 1.1.1.211, 1.1.1.35
   H(+) + NADH(2-) + acetoacetyl-CoA(4-) ⇌ (S)-3-hydroxybutanoyl-CoA(4-) + NAD(+)  (intracellular)
   Genes: BTB_c52320 or BTB_c55450

7. (S)-3-Hydroxybutanoyl-CoA hydro-lyase, EC 4.2.1.-, 4.2.1.116, 4.2.1.17, 4.2.1.55
   H2O + crotonoyl-CoA(4-) ⇌ (S)-3-hydroxybutanoyl-CoA(4-)  (intracellular)
   Genes: BTB_c46720

8. isocitrate hydro-lyase (cis-aconitate-forming), EC 4.2.1.3
   H2O + cis-aconitate(3-) ⇌ isocitrate(3-)  (intracellular)
   Genes: BTB_c36950

9. Isocitrate:NADP+ oxidoreductase (decarboxylating), EC 1.1.1.42
   CO(2) + 2-oxoglutarate + NADPH ⇌ NADP(+) + isocitrate(3-)  (intracellular)
   Genes: BTB_c47450

10. 3-oxopropanoate:NADP+ oxidoreductase (CoA-malonylating), EC 1.2.1.-, 1.2.1.18, 1.2.1.75
   H(+) + malonyl-CoA(5-) + NADPH ⇌ CoA + 3-oxopropanoate + NADP(+)  (intracellular)
   Genes: BTB_c23730

11. 5,10-methylenetetrahydrofolate:NADP+ oxidoreductase, EC 1.5.1.5
   (6R)-5,10-methylenetetrahydrofolate + NADP(+) ⇌ (6R)-5,10-methenyltetrahydrofolate + NADPH  (intracellular)
   Genes: BTB_c43220

12. 5,10-Methenyltetrahydrofolate 5-hydrolase (decyclizing), EC 3.5.4.9, 6.3.4.3
   H2O + (6R)-5,10-methenyltetrahydrofolate ⇌ H(+) + 10-formyltetrahydrofolate(2-)  (intracellular)
   Genes: BTB_c43220

13. Formate:tetrahydrofolate ligase (ADP-forming), EC 3.5.4.9, 6.3.4.3
   ATP + formate + (6S)-5,6,7,8-tetrahydrofolate ⇌ 10-formyltetrahydrofolate(2-) + ADP + phosphate  (intracellular)
   Genes: BTB_c21650 or BTB_c03460 or BTB_c03470

14. formate:NADP+ oxidoreductase, EC 1.2.1.2, 1.2.1.43
   formate + NADP(+) ⇌ CO(2) + NADPH  (intracellular)
   Genes: BTB_c06040 or BTB_c36490

15. 2-oxoglutarate:ferredoxin oxidoreductase (decarboxylating), EC 1.2.7.3
   2 H(+) + CO(2) + 2 reduced ferredoxin + succinyl-CoA(5-) ⇌ CoA + 2 oxidized ferredoxin + 2-oxoglutarate  (intracellular)
   Genes: BTB_c38460 or BTB_c38470 or BTB_c13050 or BTB_c13060 or BTB_c28900 or BTB_c41030 or BTB_c43040

16. pyruvate:ferredoxin 2-oxidoreductase (CoA-acetylating), EC 1.2.7.-, 1.2.7.1
   H(+) + CO(2) + reduced ferredoxin + acetyl-CoA(4-) ⇌ CoA + oxidized ferredoxin + pyruvate  (intracellular)
   Genes: BTB_c05050 or BTB_c28900 or BTB_c28910 or BTB_c28920 or BTB_c28930 or BTB_c41030 or BTB_c41040 or BTB_c41050 or BTB_c41060 or BTB_c43040

17. Pyruvate:carbon-dioxide ligase (ADP-forming), EC 6.4.1.1
   pyruvate + ATP + bicarbonate ⇌ H(+) + oxaloacetate + ADP + phosphate  (intracellular)
   Genes: BTB_c40800

18. acetyl-CoA:oxaloacetate C-acetyltransferase [(pro-S)-carboxymethyl-forming, ADP-phosphorylating], EC 2.3.3.8, 4.1.3.6
   CoA + citrate + ATP ⇌ acetyl-CoA(4-) + oxaloacetate + ADP + phosphate  (intracellular)
   Genes: BTB_c23680 or BTB_c47460

19. Acetate:CoA ligase (AMP-forming), EC 6.2.1.1
   diphosphate(3-) + AMP + acetyl-CoA(4-) ⇌ CoA + acetate + ATP  (intracellular)
   Genes: BTB_c25920 or BTB_c47980 or BTB_c48160

20. ATP:acetate phosphotransferase, EC 2.7.2.1, 2.7.2.15
   acetyl phosphate(2-) + ADP ⇌ acetate + ATP  (intracellular)
   Genes: BTB_c47900

21. Acetyl-CoA:acetyl-CoA C-acetyltransferase, EC 2.3.1.16, 2.3.1.9
   CoA + acetoacetyl-CoA(4-) ⇌ 2 acetyl-CoA(4-)  (intracellular)
   Genes: BTB_c37060 or BTB_c41580 or BTB_c55460

22. acetyl-CoA:phosphate acetyltransferase, EC 2.3.1.8
   CoA + acetyl phosphate(2-) ⇌ acetyl-CoA(4-) + phosphate  (intracellular)
   Genes: BTB_c55870

23. Acetyl-CoA:carbon-dioxide ligase (ADP-forming), EC 6.4.1.2
   H(+) + malonyl-CoA(5-) + ADP + phosphate ⇌ acetyl-CoA(4-) + ATP + bicarbonate  (intracellular)
   Genes: BTB_c25870 or BTB_c25880 or BTB_c31110 or BTB_c43250 or BTB_c43260 or BTB_c47520 or BTB_c47530

24. phosphate:oxaloacetate carboxy-lyase (adding phosphate;phosphoenolpyruvate-forming), EC 4.1.1.31
   H(+) + oxaloacetate + phosphate ⇌ CO(2) + H2O + phosphoenolpyruvate  (intracellular)
   Genes: BTB_c49200

25. ATP:pyruvate,water phosphotransferase, EC 2.7.9.2
   H2O + pyruvate + ATP ⇌ 2 H(+) + AMP + phosphoenolpyruvate + phosphate  (intracellular)
   Genes: BTB_c33810 or BTB_c47500

26. citrate hydro-lyase (cis-aconitate-forming), EC 4.2.1.3, 4.2.1.4
   H2O + cis-aconitate(3-) ⇌ citrate  (intracellular)
   Genes: BTB_c36950

Subsystem: Carbon fixation pathways in prokaryotes